Cardiolipin Biosynthesis CL(10:0/i-17:0/18:2(9Z,11Z)/22:0) (SMP0181912, PW183604)

Organism: Homo sapiens
Category: Metabolite Pathway / Metabolic

Description
Cardiolipin (CL) is an important component of the inner mitochondrial membrane where it constitutes about 20% of the total lipid composition. It is essential for the optimal function of numerous enzymes that are involved in mitochondrial energy metabolism (Wikipedia). Cardiolipin biosynthesis occurs mainly in the mitochondria, but there also exists an alternative synthesis route for CDP-diacylglycerol that takes place in the endoplasmic reticulum. This second route may supplement this pathway. All membrane-localized enzymes are coloured dark green in the image. First, dihydroxyacetone phosphate (or glycerone phosphate) from glycolysis is used by the cytosolic enzyme glycerol-3-phosphate dehydrogenase [NAD(+)] to synthesize sn-glycerol 3-phosphate. Second, the mitochondrial outer membrane enzyme glycerol-3-phosphate acyltransferase esterifies an acyl-group to the sn-1 position of sn-glycerol 3-phosphate to form 1-acyl-sn-glycerol 3-phosphate (lysophosphatidic acid or LPA). Third, the enzyme 1-acyl-sn-glycerol-3-phosphate acyltransferase converts LPA into phosphatidic acid (PA or 1,2-diacyl-sn-glycerol 3-phosphate) by esterifying an acyl-group to the sn-2 position of the glycerol backbone. PA is then transferred to the inner mitochondrial membrane to continue cardiolipin synthesis. Fourth, magnesium-dependent phosphatidate cytidylyltransferase catalyzes the conversion of PA into CDP-diacylglycerol. Fifth, CDP-diacylglycerol--glycerol-3-phosphate 3-phosphatidyltransferase synthesizes phosphatidylglycerophosphate (PGP). Sixth, phosphatidylglycerophosphatase and protein-tyrosine phosphatase dephosphorylates PGP to form phosphatidylglycerol (PG). Last, cardiolipin synthase catalyzes the synthesis of cardiolipin by transferring a phosphatidyl group from a second CDP-diacylglycerol to PG. It requires a divalent metal cation cofactor.

References
PMID 16678169, PMID 21173190, PMID 22409430, PMID 16460752, PMID 24549054, PMID 7772607, PMID 14702039, PMID 17974005